Lactobacillus johnsonii strain UMNLJ94 (Tjmoutinho/Lactobacillus): genome-scale metabolic model of Lactobacillus johnsonii
File 33959.347.xml in the GitHub repository Tjmoutinho/Lactobacillus.

The model has 832 reactions, 904 metabolites and 396 genes. Metabolites by compartment: cytosol 815, extracellular 89.
The model file names no subsystems; reactions are grouped by the subsystem or pathway that their identifiers have in BiGG, VMH, KEGG or MetaCyc, so a group may be only a fragment of its pathway.

Subsystems (reactions, genes):
- Reactions with no subsystem: 246, 180
- Transport: 91, 63
- Exchange and demand reactions: 90, 0
- Pyrimidine metabolism: 36, 35
- Purine metabolism: 35, 25
- Glycolysis / Gluconeogenesis: 18, 27
- Amino sugar and nucleotide sugar metabolism: 15, 14
- Porphyrin and chlorophyll metabolism: 15, 2
- Galactose metabolism: 14, 15
- Pentose phosphate pathway: 13, 14
- Starch and sucrose metabolism: 9, 8
- Pantothenate and CoA biosynthesis: 9, 4
- Alanine, aspartate and glutamate metabolism: 9, 8
- Terpenoid backbone biosynthesis: 9, 9
- Glycerophospholipid metabolism: 8, 7
- One carbon pool by folate: 8, 6
- Nicotinate and nicotinamide metabolism: 8, 7
- Peptidoglycan biosynthesis: 7, 5
- Pyruvate metabolism: 7, 10
- Pentose and glucuronate interconversions: 7, 7
- Ubiquinone and other terpenoid-quinone biosynthesis: 7, 1
- Primary bile acid biosynthesis: 6, 2
- Glycine, serine and threonine metabolism: 6, 6
- Fatty acid elongation: 6, 1
- Fructose and mannose metabolism: 6, 7
- Anthocyanin biosynthesis: 6, 1
- Thiamine metabolism: 6, 6
- Propanoate metabolism: 5, 8
- Vitamin B6 metabolism: 5, 2
- Sphingolipid metabolism: 4, 4
- Cysteine and methionine metabolism: 4, 6
- Atrazine degradation: 4, 4
- Retinol metabolism: 4, 2
- Histidine metabolism: 4, 4
- Tyrosine metabolism: 4, 3
- Tryptophan metabolism: 3, 1
- Arginine and proline metabolism: 3, 2
- Lysine biosynthesis: 3, 0
- Drug metabolism - cytochrome P450: 3, 1
- Glutathione metabolism: 3, 3
- Valine, leucine and isoleucine degradation: 3, 1
- D-Glutamine and D-glutamate metabolism: 3, 2
- Methane metabolism: 2, 5
- Citrate cycle (TCA cycle): 2, 2
- Taurine and hypotaurine metabolism: 2, 3
- Phenylalanine metabolism: 2, 2
- Fatty Acid Degradation: 2, 2
- Steroid biosynthesis: 2, 1
- Riboflavin metabolism: 2, 1
- Carbon fixation in photosynthetic organisms: 2, 2
- Ether lipid metabolism: 2, 1
- Chloroalkane and chloroalkene degradation: 2, 1
- Naphthalene degradation: 2, 1
- D-Alanine metabolism: 2, 2
- Carotenoid biosynthesis: 2, 2
- Glycosphingolipid biosynthesis - ganglio series: 2, 3
- Benzoate degradation: 2, 1
- Folate biosynthesis: 2, 1
- superpathway of chorismate metabolism: 2, 0
- Fatty acid biosynthesis: 2, 0
- glycine betaine biosynthesis IV (from glycine): 2, 0
- S-adenosyl-L-methionine cycle I: 1, 1
- (aminomethyl)phosphonate degradation: 1, 1
- beta-Alanine metabolism: 1, 1
- Phosphonate and phosphinate metabolism: 1, 1
- pyruvate fermentation to opines: 1, 1
- L-proline biosynthesis II (from arginine): 1, 3
- poly(ribitol phosphate) wall teichoic acid biosynthesis I (B. subtilis): 1, 1
- fructan biosynthesis: 1, 1
- glycerol degradation I: 1, 1
- citrate lyase activation: 1, 1
- Inositol phosphate metabolism: 1, 1
- Clavulanic acid biosynthesis: 1, 1
- Synthesis and degradation of ketone bodies: 1, 1
- succinoglycan biosynthesis: 1, 1
- Lysine degradation: 1, 0
- Flavone and flavonol biosynthesis: 1, 1
- Butanoate metabolism: 1, 1
- Streptomycin biosynthesis: 1, 3
- rubber biosynthesis: 1, 1
- Nitrogen metabolism: 1, 1
- sophoraflavanone G biosynthesis: 1, 1
- heterolactic fermentation: 1, 1
- ATP biosynthesis: 1, 4
- Lipopolysaccharide biosynthesis: 1, 1
- superpathway of methylglyoxal degradation: 1, 1
- aerobic respiration I (cytochrome c): 1, 1
- dibenzothiophene desulfurization: 1, 1
- lactose degradation II: 1, 2
- Cyanoamino acid metabolism: 1, 1
- ophiobolin F biosynthesis: 1, 1
- Metabolism of xenobiotics by cytochrome P450: 1, 1
- Ascorbate and aldarate metabolism: 1, 1
- Glycerolipid metabolism: 1, 1
- Drug metabolism - other enzymes: 1, 2
- C5-Branched dibasic acid metabolism: 1, 1
- sedoheptulose bisphosphate bypass: 1, 4
- Glyoxylate and dicarboxylate metabolism: 1, 1
- pentose phosphate pathway (oxidative branch) I: 1, 1
- superpathway of pentose and pentitol degradation: 1, 1
- enterobacterial common antigen biosynthesis: 1, 0
- L-leucine degradation I: 1, 0
- L-isoleucine degradation I: 1, 0

Biomass reaction GramPositiveBiomass auto biomass: 41.2914 ATP + 0.00793966 NAD + 0.00793966 NADP + 0.00793966 CoA + 0.00793966 FAD + 0.00793966 Pyridoxal phosphate + 0.00793966 S-Adenosyl-L-methionine + 0.261005 L-Glutamate + 0.00793966 Heme + 0.00793966 Mn2+ + 0.409331 Glycine + 0.00793966 Zn2+ + 0.267561 L-Alanine + 0.0424026 GTP + 0.323695 L-Lysine + 0.148326 L-Aspartate + 0.00793966 GSH + 0.00793966 Sulfate + 0.193398 L-Arginine + 0.0261242 CTP + 0.261005 L-Glutamine + 0.216753 L-Serine + 0.00793966 TPP + 0.00793966 Cu2+ + 0.113498 L-Methionine + 0.0282247 UTP + 0.00793966 Ca2+ + 0.0544956 L-Tryptophan + 0.176189 L-Phenylalanine + 41.257 H+ + 0.11104 L-Tyrosine + 0.056954 L-Cysteine + 0.00793966 Tetrahydrofolate + 0.00793966 Cl- + 0.34746 L-Leucine + 0.0175968 dATP + 0.00793966 Putrescine + 0.0819482 L-Histidine + 0.161028 L-Proline + 0.148326 L-Asparagine + 0.00793966 Co2+ + 0.307716 L-Valine + 0.186842 L-Threonine + 0.00793966 Calomide + 0.00793966 10-Formyltetrahydrofolate + 0.00793966 K+ + 0.00793966 Riboflavin + 0.00928086 dGTP + 0.00793966 Mg + 0.00793966 Spermidine + 0.270429 L-Isoleucine + 0.00793966 5-Methyltetrahydrofolate + 0.00928086 dCTP + 0.0175968 TTP + 0.00793966 Siroheme + 0.00180606 Bactoprenyl diphosphate + 0.00793966 Fe2+ + 0.00793966 fe3 + 0.00180606 tcam + 0.00793966 ACP + 0.00793966 2-Demethylmenaquinone 8 + 0.00793966 Menaquinone 8 + 0.00858713 phosphatidylethanolamine dioctadecanoyl + 0.00858713 Phosphatidylglycerol dioctadecanoyl + 0.00793966 Ubiquinone-8 + 0.00180606 Peptidoglycan polymer (n subunits) + 0.00180606 glycerol teichoic acid (n=45), linked, unsubstituted + 0.00180606 glycerol teichoic acid (n=45), linked, D-ala substituted + 0.00180606 glycerol teichoic acid (n=45), linked, glucose substituted + 0.00858713 Diisoheptadecanoylphosphatidylethanolamine + 0.00858713 Dianteisoheptadecanoylphosphatidylethanolamine + 0.00858713 Diisoheptadecanoylphosphatidylglycerol + 0.00858713 Dianteisoheptadecanoylphosphatidylglycerol + 0.00180606 Stearoyllipoteichoic acid (n=24), linked, unsubstituted + 0.00180606 Isoheptadecanoyllipoteichoic acid (n=24), linked, unsubstituted + 0.00180606 Anteisoheptadecanoyllipoteichoic acid (n=24), linked, unsubstituted + 0.00180606 Stearoyllipoteichoic acid (n=24), linked, glucose substituted + 0.00180606 Isoheptadecanoyllipoteichoic acid (n=24), linked, glucose substituted + 0.00180606 Anteisoheptadecanoyllipoteichoic acid (n=24), linked, glucose substituted + 0.00180606 Stearoyllipoteichoic acid (n=24), linked, N-acetyl-D-glucosamine + 0.00180606 Isoheptadecanoyllipoteichoic acid (n=24), linked, N-acetyl-D-glucosamine + 0.00180606 Anteisoheptadecanoyllipoteichoic acid (n=24), linked, N-acetyl-D-glucosamine + 0.00180606 Stearoyllipoteichoic acid (n=24), linked, D-alanine substituted + 0.00180606 Isoheptadecanoyllipoteichoic acid (n=24), linked, D-alanine substituted + 0.00180606 Anteisoheptadecanoyllipoteichoic acid (n=24), linked, D-alanine substituted + 0.00858713 Stearoylcardiolipin (B. subtilis) + 0.00858713 Isoheptadecanoylcardiolipin (B. subtilis) + 0.00858713 Anteisoheptadecanoylcardiolipin (B. subtilis) + Protein biosynthesis + DNA replication + RNA transcription => 45.354 H2O + 41.257 ADP + 41.2491 Phosphate + 0.184902 PPi + 0.00793966 Dimethylbenzimidazole + 0.00793966 Cobinamide + Biomass + 0.00793966 apo-ACP + 0.00722423 Peptidoglycan polymer (n-1 subunits)